Taurine and hypotaurine metabolism in Pseudomonas aeruginosa PAO1
Subsystem of genome-scale metabolic model for Pseudomonas aeruginosa PAO1 (medeirosfilho1/Integration-paeruginosa), a genome-scale metabolic model of Pseudomonas aeruginosa PAO1. It holds 7 reactions and 8 genes.

1. Acetyl-CoA:orthophosphate acetyltransferase (rxn00173), EC 2.3.1.8
   Phosphate + Acetyl-CoA + H+ <-> CoA + Acetylphosphate  (cytosol)
   Genes: pta [PA0835]
   Note: PROTEIN_ASSOCIATION: Pta
PROTEIN_CLASS: 2.3.1.8
SOURCE: iMO1056|Opt208964
DGR: -5.84
DGR_ERROR: 1.23
KEGG: R00230
METACYC: PHOSACETYLTRANS-RXN.c
BIGG: PTA|PTAr
IMO1056: PTA|PTAr
KEGG_PATHWAY: Taurine and hypotaurine metabolism|Pyruvate metabolism|Methane metabolism|Carbon fixation pathways in prokaryotes
METACYC_PATHWAY: ACETATEUTIL-PWY|AROMATIC-COMPOUNDS-DEGRADATION|Acetate-Formation|Acetyl-CoA-Butyrate|Amino-Acid-Degradation|CARBOXYLATES-DEG|Degradation|Energy-Metabolism|FERMENTATION-PWY|Fermentation|GALLATE-DEG|LYSINE-DEG|METH-ACETATE-PWY|METHANOGENESIS|MISCELLANEOUS-DEG|NUCLEO-DEG|Noncarbo

2. ATP:acetate phosphotransferase (rxn00225), EC 2.7.2.1, 2.7.2.15
   ATP + Acetate + H+ <-> ADP + Acetylphosphate  (cytosol)
   Genes: ackA [PA0836]
   Note: PROTEIN_ASSOCIATION: AckA
PROTEIN_CLASS: 2.7.2.1
SOURCE: iMO1056|Opt208964
DGR: -5.36
DGR_ERROR: 0.58
KEGG: R00315
METACYC: ACETATEKIN-RXN.c|RXN-7957.c
BIGG: ACKr
IMO1056: ACKr
KEGG_PATHWAY: Taurine and hypotaurine metabolism|Pyruvate metabolism|Methane metabolism|Carbon fixation pathways in prokaryotes
METACYC_PATHWAY: ACETATEUTIL-PWY|AROMATIC-COMPOUNDS-DEGRADATION|Acetate-Formation|Acetyl-CoA-Butyrate|Amino-Acid-Degradation|CARBOXYLATES-DEG|Carbohydrates-Degradation|Degradation|Energy-Metabolism|FERMENTATION-PWY|Fermentation|GALLATE-DEG|LYSINE-DEG|METH-ACETATE-PWY|METHANOGENESIS|NUCLEO-DEG|O

3. ATP:acetate phosphotransferase (rxn00985), EC 2.7.2.1, 2.7.2.15
   ATP + H+ + Propionate <-> ADP + Propionyl phosphate  (cytosol)
   Genes: ackA [PA0836]
   Note: PROTEIN_ASSOCIATION: AckA
PROTEIN_CLASS: 2.7.2.1
SOURCE: Opt208964
DGR: -6.9
DGR_ERROR: 0.29
KEGG: R01353
METACYC: PROPKIN-RXN.c|RXN-7958.c
BIGG: PPAK|PPAKr|PROPP
IMO1056: null
KEGG_PATHWAY: Propanoate metabolism
METACYC_PATHWAY: Alcohol-Degradation|Amino-Acid-Biosynthesis|Amino-Acid-Degradation|Biosynthesis|Degradation|GLYCINE-SYN|IND-AMINO-ACID-SYN|PWY-5437|PWY-7013|THREOCAT-PWY|THREONINE-DEG
MODELSEED_PATHWAY: Scenario:Threonine anaerobic catabolism gene cluster/Threonine to Propanoate;Scenario:Threonine anaerobic catabolism gene cluster/Threonine to PropanoylCoA;Scenario:Propanediol utiliz

4. acetyl-CoA:phosphate acetyltransferase (rxn00670), EC 2.3.1.-, 2.3.1.222, 2.3.1.8
   CoA + Propionyl phosphate -> Phosphate + H+ + Propionyl-CoA  (cytosol)
   Genes: pta [PA0835]
   Note: PROTEIN_ASSOCIATION: Pta
PROTEIN_CLASS: 2.3.1.8
SOURCE: Opt208964
DGR: -5.84
DGR_ERROR: 1.23
KEGG: R00921
METACYC: PTAALT-RXN.c
BIGG: PTA2|PTA2r|PTAr_ppa
IMO1056: null
KEGG_PATHWAY: Propanoate metabolism
METACYC_PATHWAY: Alcohol-Degradation|Amino-Acid-Biosynthesis|Amino-Acid-Degradation|Biosynthesis|Degradation|GLYCINE-SYN|IND-AMINO-ACID-SYN|PWY-5437|PWY-7013|THREOCAT-PWY|THREONINE-DEG
MODELSEED_PATHWAY: Scenario:Propanediol utilization/Propanoate to PropanoylCoA
REFERENCES: null

5. FMN-dependent monooxygenase (taurine) (rxn05737), EC 1.14.14.5
   O2 + Taurine + FMNH2 -> H2O + FMN + Sulfite + Aminoacetaldehyde  (cytosol)
   Genes: (PA0193) or (PA2310) or (tauD [PA3935])
   Note: PROTEIN_ASSOCIATION: PA0193 or PA2310 or TauD
PROTEIN_CLASS: 1.14.11.17
SOURCE: Opt208964
DGR: -81.44
DGR_ERROR: 2.16
KEGG: null
METACYC: RXN0-6973.c
BIGG: FDMO4
IMO1056: null
KEGG_PATHWAY: null
METACYC_PATHWAY: null
MODELSEED_PATHWAY: null
REFERENCES: null

6. (5-Glutamyl)-peptideamino-acid 5-glutamyltransferase (periplasm) (rxn02791), EC 2.3.2.2
   H2O + gamma-Glutamyl-beta-cyanoalanine <-> L-Glutamate + L-3-Cyanoalanine  (periplasm)
   Genes: (PA0164) or (PA0361) or (ggt [PA1338])
   Note: PROTEIN_ASSOCIATION: PA0164 or PA0361 or Ggt
PROTEIN_CLASS: 2.3.2.2
SOURCE: Opt208964
DGR: 0.46
DGR_ERROR: 0.85
KEGG: R03970
METACYC: null
BIGG: null
IMO1056: null
KEGG_PATHWAY: Cyanoamino acid metabolism
METACYC_PATHWAY: null
MODELSEED_PATHWAY: null
REFERENCES: null

7. (5-Glutamyl)-peptideamino-acid 5-glutamyltransferase (periplasm) (rxn02792), EC 2.3.2.2
   L-Glutamate + H+ + L-3-Cyanoalanine -> H2O + CO2 + gamma-Glutamyl-3-aminopropiononitrile  (periplasm)
   Genes: (PA0164) or (PA0361) or (ggt [PA1338])
   Note: PROTEIN_ASSOCIATION: PA0164 or PA0361 or Ggt
PROTEIN_CLASS: 2.3.2.2
SOURCE: Opt208964
DGR: -2.63
DGR_ERROR: 1.02
KEGG: R03971
METACYC: null
BIGG: null
IMO1056: null
KEGG_PATHWAY: null
METACYC_PATHWAY: null
MODELSEED_PATHWAY: null
REFERENCES: null